Folate Metabolism in an organism or community that the file does not name
Subsystem of iRS605_fixed (opencobra/m_model_collection), a genome-scale metabolic model of an organism or community that the file does not name. It holds 10 reactions.
The model file names no subsystems; reactions are grouped by the subsystem or pathway that their identifiers have in BiGG, VMH, KEGG or MetaCyc, so a group may be only a fragment of its pathway.

- 3 H2O + 2-Amino-4-hydroxy-6-(erythro-1,2,3-trihydroxypropyl)dihydropteridine triphosphate -> 2-Amino-4-hydroxy-6-(D-erythro-1,2,3-trihydroxypropyl)-7,8-dihydropteridine + 2 H+ + 3 Phosphate in the cytosol. alkaline phosphatase (Dihydroneopterin) (EC 3.1.3.1), no gene assigned.
- 7,8-Dihydrofolate + NADP+ <-> Folate + NADPH in the cytosol. dihydrofolate reductase, no gene assigned.
- Glycolaldehyde + NAD+ + H2O -> NADH + 2 H+ + Glycolate in the cytosol. Glycolaldehyde dehydrogenase (EC 1.2.1.21), no gene assigned.
- ATP + 2-Amino-4-hydroxy-6-hydroxymethyl-7,8-dihydropteridine -> AMP + 2-Amino-4-hydroxy-6-hydroxymethyl-7,8-dihydropteridine diphosphate + H+ in the cytosol. 2-amino-4-hydroxy-6-hydroxymethyldihydropteridine diphosphokinase, no gene assigned.
- H2O + 10-Formyltetrahydrofolate -> Formate + 5,6,7,8-Tetrahydrofolate + H+ in the cytosol. formyltetrahydrofolate deformylase (EC 3.5.1.10), no gene assigned.
- NAD+ + 5,6,7,8-Tetrahydrofolate + Glycine -> 5,10-Methylenetetrahydrofolate + Ammonium + NADH + CO2 in the cytosol. Glycine Cleavage System (EC 1.4.4.2, 1.8.1.4, 2.1.2.10), no gene assigned.
- 5,10-Methylenetetrahydrofolate + NADP+ <-> 5,10-Methenyltetrahydrofolate + NADPH in the cytosol. methylenetetrahydrofolate dehydrogenase (NADP) (EC 1.5.1.5), no gene assigned.
- H2O + 5,10-Methenyltetrahydrofolate <-> 10-Formyltetrahydrofolate + H+ in the cytosol. methenyltetrahydrofolate cyclohydrolase (EC 1.5.1.15, 3.5.4.9), no gene assigned.
- 5,10-Methylenetetrahydrofolate + NADH + 2 H+ -> NAD+ + 5-Methyltetrahydrofolate in the cytosol. 5,10-methylenetetrahydrofolate reductase (NADH) (EC 1.5.1.20), no gene assigned.
- ATP + 5,6,7,8-Tetrahydrofolate + L-Glutamate <-> ADP + Tetrahydrofolyl-[Glu](2) + H+ + Phosphate in the cytosol. Tetrahydrofolate:L-glutamate gamma-ligase (ADP-forming) (EC 6.3.2.17), no gene assigned.